Purine metabolism - Saccharolobus islandicus M.14.25
KEGG pathway sia00230
Organism: Saccharolobus islandicus M.14.25 (Prokaryotes > Archaea > Thermoproteota > Saccharolobus)
Genes are placed on KEGG's reference pathway by orthology. The organism may not use every step.
Class: Metabolism > Nucleotide metabolism

## Adenine ribonucleotide biosynthesis, IMP => ADP,ATP (module M00049, complete in this genome)
1) IMP => N6-(1,2-Dicarboxyethyl)-AMP. GTP + IMP + L-Aspartate <=> GDP + Orthophosphate + N6-(1,2-Dicarboxyethyl)-AMP (R01135, EC 6.3.4.4). Catalysed by adenylosuccinate synthase: M1425_1896.
2) N6-(1,2-Dicarboxyethyl)-AMP => AMP. N6-(1,2-Dicarboxyethyl)-AMP <=> Fumarate + AMP (R01083, EC 4.3.2.2). Catalysed by adenylosuccinate lyase: M1425_1899.
3) AMP <=> ADP. ATP + AMP <=> 2 ADP (R00127, EC 2.7.4.3). Catalysed by adenylate kinase: M1425_1444; adenylate kinase: M1425_1644.
4) ADP <=> ATP. ATP + NDP <=> ADP + Nucleoside triphosphate (R00331, EC 2.7.4.6). Catalysed by nucleoside-diphosphate kinase: M1425_1908.

## Deoxyribonucleotide biosynthesis, ADP/GDP/CDP/UDP => dATP/dGTP/dCTP/dUTP (module M00053, complete in this genome)
1) ADP => dADP. dADP + Thioredoxin disulfide + H2O <=> Thioredoxin + ADP (R02017, EC 1.17.4.1). Catalysed by ribonucleoside-diphosphate reductase alpha chain: M1425_1293; ribonucleoside-diphosphate reductase beta chain: M1425_0289.
2) dADP <=> dATP. ATP + dADP <=> ADP + dATP (R01137, EC 2.7.4.6). Catalysed by nucleoside-diphosphate kinase: M1425_1908.
3) New starting compound: GDP => dGDP. dGDP + Thioredoxin disulfide + H2O <=> GDP + Thioredoxin (R02019, EC 1.17.4.1). Catalysed by ribonucleoside-diphosphate reductase alpha chain: M1425_1293; ribonucleoside-diphosphate reductase beta chain: M1425_0289.
4) dGDP <=> dGTP. ATP + dGDP <=> ADP + dGTP (R01857, EC 2.7.4.6). Catalysed by nucleoside-diphosphate kinase: M1425_1908.
5) New starting compound: CDP => dCDP. dCDP + Thioredoxin disulfide + H2O <=> Thioredoxin + CDP (R02024, EC 1.17.4.1). Catalysed by ribonucleoside-diphosphate reductase alpha chain: M1425_1293; ribonucleoside-diphosphate reductase beta chain: M1425_0289.
6) dCDP => dCTP. ATP + dCDP <=> ADP + dCTP (R02326, EC 2.7.4.6). Catalysed by nucleoside-diphosphate kinase: M1425_1908.
7) New starting compound: UDP => dUDP. dUDP + Thioredoxin disulfide + H2O <=> Thioredoxin + UDP (R02018, EC 1.17.4.1). Catalysed by ribonucleoside-diphosphate reductase alpha chain: M1425_1293; ribonucleoside-diphosphate reductase beta chain: M1425_0289.
8) dUDP => dUTP. ATP + dUDP <=> ADP + dUTP (R02331, EC 2.7.4.6). Catalysed by nucleoside-diphosphate kinase: M1425_1908.

## De novo purine biosynthesis, PRPP + glutamine => IMP (module M00048, partly present)
1) 5-Phospho-alpha-D-ribose 1-diphosphate + L-Glutamine => 5-Phosphoribosylamine. 5-Phosphoribosylamine + Diphosphate + L-Glutamate <=> L-Glutamine + 5-Phospho-alpha-D-ribose 1-diphosphate + H2O (R01072, EC 2.4.2.14). Catalysed by amidophosphoribosyltransferase: M1425_1501, M1425_1502.
2) 5-Phosphoribosylamine => 5'-Phosphoribosylglycinamide. ATP + 5-Phosphoribosylamine + Glycine <=> ADP + Orthophosphate + 5'-Phosphoribosylglycinamide (R04144, EC 6.3.4.13). Catalysed by phosphoribosylamine---glycine ligase: M1425_1500.
3) 5'-Phosphoribosylglycinamide => 5'-Phosphoribosyl-N-formylglycinamide. Formate + ATP + 5'-Phosphoribosylglycinamide <=> ADP + Orthophosphate + 5'-Phosphoribosyl-N-formylglycinamide (R06974, EC 6.3.1.21). Catalysed by phosphoribosylglycinamide formyltransferase 2: M1425_2087.
4) 5'-Phosphoribosyl-N-formylglycinamide => 2-(Formamido)-N1-(5'-phosphoribosyl)acetamidine. ATP + 5'-Phosphoribosyl-N-formylglycinamide + L-Glutamine + H2O <=> ADP + Orthophosphate + 2-(Formamido)-N1-(5'-phosphoribosyl)acetamidine + L-Glutamate (R04463, EC 6.3.5.3). Catalysed by phosphoribosylformylglycinamidine synthase subunit PurS: M1425_1505; phosphoribosylformylglycinamidine synthase subunit PurQ / glutaminase: M1425_1504; phosphoribosylformylglycinamidine synthase subunit PurL: M1425_1503.
5) 2-(Formamido)-N1-(5'-phosphoribosyl)acetamidine => Aminoimidazole ribotide. ATP + 2-(Formamido)-N1-(5'-phosphoribosyl)acetamidine <=> ADP + Orthophosphate + Aminoimidazole ribotide (R04208, EC 6.3.3.1). Catalysed by phosphoribosylformylglycinamidine cyclo-ligase: M1425_1499.
6) Aminoimidazole ribotide => 5-Carboxyamino-1-(5-phospho-D-ribosyl)imidazole. ATP + Aminoimidazole ribotide + HCO3- <=> ADP + Orthophosphate + 5-Carboxyamino-1-(5-phospho-D-ribosyl)imidazole (R07404, EC 6.3.4.18). Catalysed by 5-(carboxyamino)imidazole ribonucleotide synthase: M1425_1153.
7) 5-Carboxyamino-1-(5-phospho-D-ribosyl)imidazole <=> 1-(5-Phospho-D-ribosyl)-5-amino-4-imidazolecarboxylate (R07405, EC 5.4.99.18). Catalysed by 5-(carboxyamino)imidazole ribonucleotide mutase: M1425_1154.
8) 1-(5-Phospho-D-ribosyl)-5-amino-4-imidazolecarboxylate <=> 1-(5'-Phosphoribosyl)-5-amino-4-(N-succinocarboxamide)-imidazole. ATP + 1-(5-Phospho-D-ribosyl)-5-amino-4-imidazolecarboxylate + L-Aspartate <=> ADP + Orthophosphate + 1-(5'-Phosphoribosyl)-5-amino-4-(N-succinocarboxamide)-imidazole (R04591, EC 6.3.2.6). Catalysed by phosphoribosylaminoimidazole-succinocarboxamide synthase: M1425_1506.
9) 1-(5'-Phosphoribosyl)-5-amino-4-(N-succinocarboxamide)-imidazole <=> 1-(5'-Phosphoribosyl)-5-amino-4-imidazolecarboxamide. 1-(5'-Phosphoribosyl)-5-amino-4-(N-succinocarboxamide)-imidazole <=> Fumarate + 1-(5'-Phosphoribosyl)-5-amino-4-imidazolecarboxamide (R04559, EC 4.3.2.2). Catalysed by adenylosuccinate lyase: M1425_1899.
10) 1-(5'-Phosphoribosyl)-5-amino-4-imidazolecarboxamide => 1-(5'-Phosphoribosyl)-5-formamido-4-imidazolecarboxamide. Formate + ATP + 1-(5'-Phosphoribosyl)-5-amino-4-imidazolecarboxamide <=> ADP + Orthophosphate + 1-(5'-Phosphoribosyl)-5-formamido-4-imidazolecarboxamide (R06975, EC 6.3.4.23). Catalysed by 5-formaminoimidazole-4-carboxamide-1-(beta)-D-ribofuranosyl 5'-monophosphate synthetase: M1425_1897, M1425_1898.
11) 1-(5'-Phosphoribosyl)-5-formamido-4-imidazolecarboxamide <=> IMP. Reaction R01127. No gene is listed for this step.

## Guanine ribonucleotide biosynthesis, IMP => GDP,GTP (module M00050, partly present)
1) IMP => Xanthosine 5'-phosphate. Reaction R01130. No gene is listed for this step.
2) Xanthosine 5'-phosphate => GMP. ATP + Xanthosine 5'-phosphate + Ammonia <=> AMP + Diphosphate + GMP (R01230, EC 6.3.5.2). Catalysed by GMP synthase (glutamine-hydrolysing): M1425_0240, M1425_2134. Alternatively: ATP + Xanthosine 5'-phosphate + L-Glutamine + H2O <=> AMP + Diphosphate + GMP + L-Glutamate (R01231, EC 6.3.5.2). Catalysed by GMP synthase (glutamine-hydrolysing): M1425_0240, M1425_2134.
3) GMP <=> GDP. Reaction R00332. No gene is listed for this step.
4) GDP <=> GTP. ATP + GDP <=> ADP + GTP (R00330, EC 2.7.4.6). Catalysed by nucleoside-diphosphate kinase: M1425_1908.

## Further reactions
D-Ribose 5-phosphate => 5-Phospho-alpha-D-ribose 1-diphosphate. ATP + D-Ribose 5-phosphate <=> AMP + 5-Phospho-alpha-D-ribose 1-diphosphate (R01049, EC 2.7.6.1). Catalysed by ribose-phosphate pyrophosphokinase: M1425_1176.
dAMP <=> dADP. ATP + dAMP <=> ADP + dADP (R01547, EC 2.7.4.3). Catalysed by adenylate kinase: M1425_1444; adenylate kinase: M1425_1644.
ADP => P1,P4-Bis(5'-adenosyl)tetraphosphate. ADP + ATP <=> Orthophosphate + P1,P4-Bis(5'-adenosyl)tetraphosphate (R00126, EC 2.7.7.53). Catalysed by ATP adenylyltransferase: M1425_1891.
ATP => ADP. ATP + H2O <=> ADP + Orthophosphate (R00086, EC 3.6.1.15). Catalysed by nucleoside-triphosphatase: M1425_2788.
ATP => 3',5'-Cyclic AMP. ATP <=> 3',5'-Cyclic AMP + Diphosphate (R00089, EC 4.6.1.1). Catalysed by adenylate cyclase, class 2: M1425_1887.
dGTP => dGMP. dGTP + H2O <=> dGMP + Diphosphate (R01855, EC 3.6.1.-). Catalysed by XTP/dITP diphosphohydrolase: M1425_1675.
N6-Succino-2-amino-2'-deoxyadenylate => dZMP. N6-Succino-2-amino-2'-deoxyadenylate <=> dZMP + Fumarate (R12851, EC 4.3.2.2). Catalysed by adenylosuccinate lyase: M1425_1899.
dZDP => dZTP. dZDP + ATP <=> dZTP + ADP (R12853, EC 2.7.4.6). Catalysed by nucleoside-diphosphate kinase: M1425_1908.
Guanosine 3'-diphosphate 5'-triphosphate <=> Guanosine 3',5'-bis(diphosphate). Guanosine 3'-diphosphate 5'-triphosphate + H2O <=> Guanosine 3',5'-bis(diphosphate) + Orthophosphate (R03409, EC 3.6.1.11, 3.6.1.40). Catalysed by exopolyphosphatase / guanosine-5'-triphosphate,3'-diphosphate pyrophosphatase: M1425_0368.
GTP => 3',5'-Cyclic GMP. GTP <=> 3',5'-Cyclic GMP + Diphosphate (R00434, EC 4.6.1.1). Catalysed by adenylate cyclase, class 2: M1425_1887.
ITP => IDP. ITP + H2O <=> IDP + Orthophosphate (R00719, EC 3.6.1.73). Catalysed by inosine/xanthosine triphosphatase: M1425_0048.
IDP <=> ITP. ATP + IDP <=> ADP + ITP (R00722, EC 2.7.4.6). Catalysed by nucleoside-diphosphate kinase: M1425_1908.
ITP => IMP. ITP + H2O <=> IMP + Diphosphate (R00720, EC 3.6.1.66). Catalysed by XTP/dITP diphosphohydrolase: M1425_1675.
ADP-ribose => D-Ribose 5-phosphate. ADP-ribose + H2O <=> AMP + D-Ribose 5-phosphate (R01054, EC 3.6.1.13, 3.6.1.-). Catalysed by ADP-ribose diphosphatase: M1425_2784.
XTP => Xanthosine 5'-phosphate. XTP + H2O <=> Xanthosine 5'-phosphate + Diphosphate (R02720, EC 3.6.1.66). Catalysed by XTP/dITP diphosphohydrolase: M1425_1675.
dIDP <=> dITP. ATP + dIDP <=> ADP + dITP (R03530, EC 2.7.4.6). Catalysed by nucleoside-diphosphate kinase: M1425_1908.
dITP => 2'-Deoxyinosine 5'-phosphate. dITP + H2O <=> 2'-Deoxyinosine 5'-phosphate + Diphosphate (R03531, EC 3.6.1.66). Catalysed by XTP/dITP diphosphohydrolase: M1425_1675.
Sulfate => Adenylyl sulfate. ATP + Sulfate <=> Diphosphate + Adenylyl sulfate (R00529, EC 2.7.7.4). Catalysed by sulfate adenylyltransferase: M1425_2416.
Adenylyl sulfate => P1,P4-Bis(5'-adenosyl)tetraphosphate. Adenylyl sulfate + ATP <=> Sulfate + P1,P4-Bis(5'-adenosyl)tetraphosphate (R01618, EC 2.7.7.53). Catalysed by ATP adenylyltransferase: M1425_1891.

## Modules complete in this genome
Adenine ribonucleotide biosynthesis, IMP => ADP,ATP (M00049)
Deoxyribonucleotide biosynthesis, ADP/GDP/CDP/UDP => dATP/dGTP/dCTP/dUTP (M00053)
PRPP biosynthesis, ribose-5P => PRPP (M00005)
